oleate biosynthesis IV (anaerobic) in an organism or community that the file does not name
Subsystem of miBC2022_Pumilibacter_muris_CLA_AA_M08-draft (thh32/MiMiC2), a genome-scale metabolic model of an organism or community that the file does not name. It holds 32 reactions and 3 genes.

1. Butyryl-[acyl-carrier protein]:malonyl-CoA C-acyltransferase(decarboxylating, oxoacyl- and enoyl-reducing), EC 1.3.1.9
   H+ + NADH + But-2-enoyl-[acyl-carrier protein] → NAD + Butyryl-ACP  (cytosol)
   Genes: NODE_3_length_264418_cov_367.729160_243712_244857

2. butyryl-[acyl-carrier protein]:malonyl-[acyl-carrier-protein] C-acyltransferase (decarboxylating), EC 2.3.1.179, 2.3.1.41
   H+ + Butyryl-ACP + Malonyl-acyl-carrierprotein- → CO2 + ACP + 3-Oxohexanoyl-[acp]  (cytosol)
   Genes: NODE_2_length_407529_cov_358.911617_330738_329512 or NODE_2_length_407529_cov_358.911617_333681_332743

3. Tetradecanoyl-[acyl-carrier protein]:malonyl-CoA C-acyltransferase(decarboxylating, oxoacyl- and enoyl-reducing), EC 1.3.1.9
   H+ + NADH + (2E)-Tetradecenoyl-[acp] → NAD + Myristoyl-ACP  (cytosol)
   Genes: NODE_3_length_264418_cov_367.729160_243712_244857

4. Tetradecanoyl-[acyl-carrier protein]:malonyl-[acyl-carrier-protein] C-acyltransferase (decarboxylating), EC 2.3.1.179, 2.3.1.41
   H+ + Myristoyl-ACP + Malonyl-acyl-carrierprotein- → CO2 + ACP + 3-oxohexadecanoyl-acp  (cytosol)
   Genes: NODE_2_length_407529_cov_358.911617_330738_329512 or NODE_2_length_407529_cov_358.911617_333681_332743

5. Dodecanoyl-[acyl-carrier protein]:malonyl-CoA C-acyltransferase(decarboxylating, oxoacyl- and enoyl-reducing), EC 1.3.1.9
   H+ + NADH + (2E)-Dodecenoyl-[acp] → NAD + Dodecanoyl-ACP  (cytosol)
   Genes: NODE_3_length_264418_cov_367.729160_243712_244857

6. dodecanoyl-[acyl-carrier-protein]:malonyl-[acyl-carrier-protein] C-acyltransferase (decarboxylating), EC 2.3.1.179, 2.3.1.41
   H+ + Dodecanoyl-ACP + Malonyl-acyl-carrierprotein- → CO2 + ACP + 3-oxotetradecanoyl-acp  (cytosol)
   Genes: NODE_2_length_407529_cov_358.911617_330738_329512 or NODE_2_length_407529_cov_358.911617_333681_332743

7. Octanoyl-[acyl-carrier protein]:malonyl-CoA C-acyltransferase(decarboxylating, oxoacyl- and enoyl-reducing), EC 1.3.1.9
   H+ + NADH + (2E)-Octenoyl-[acp] → NAD + Octanoyl-ACP  (cytosol)
   Genes: NODE_3_length_264418_cov_367.729160_243712_244857

8. Octanoyl-[acyl-carrier protein]:malonyl-[acyl-carrier-protein] C-acyltransferase (decarboxylating), EC 2.3.1.179, 2.3.1.41
   H+ + Octanoyl-ACP + Malonyl-acyl-carrierprotein- → CO2 + 3-oxodecanoyl-acp + ACP  (cytosol)
   Genes: NODE_2_length_407529_cov_358.911617_330738_329512 or NODE_2_length_407529_cov_358.911617_333681_332743

9. Hexanoyl-[acyl-carrier protein]:malonyl-CoA C-acyltransferase(decarboxylating, oxoacyl- and enoyl-reducing), EC 1.3.1.9
   H+ + NADH + (2E)-Hexenoyl-[acp] → NAD + Hexanoyl-ACP  (cytosol)
   Genes: NODE_3_length_264418_cov_367.729160_243712_244857

10. hexanoyl-[acyl-carrier protein]:malonyl-[acyl-carrier-protein] C-acyltransferase (decarboxylating), EC 2.3.1.179, 2.3.1.41
   H+ + Hexanoyl-ACP + Malonyl-acyl-carrierprotein- → CO2 + ACP + 3-oxooctanoyl-acp  (cytosol)
   Genes: NODE_2_length_407529_cov_358.911617_330738_329512 or NODE_2_length_407529_cov_358.911617_333681_332743

11. Decanoyl-[acyl-carrier protein]:malonyl-CoA C-acyltransferase(decarboxylating, oxoacyl- and enoyl-reducing), EC 1.3.1.9
   H+ + NADH + (2E)-Decenoyl-[acp] → NAD + Decanoyl-ACP  (cytosol)
   Genes: NODE_3_length_264418_cov_367.729160_243712_244857

12. Decanoyl-[acyl-carrier protein]:malonyl-[acyl-carrier-protein] C-acyltransferase (decarboxylating), EC 2.3.1.179, 2.3.1.41
   H+ + Decanoyl-ACP + Malonyl-acyl-carrierprotein- → CO2 + ACP + 3-oxododecanoyl-acp  (cytosol)
   Genes: NODE_2_length_407529_cov_358.911617_330738_329512 or NODE_2_length_407529_cov_358.911617_333681_332743

13. Hexadecanoyl-[acyl-carrier protein]:malonyl-CoA C-acyltransferase(decarboxylating, oxoacyl- and enoyl-reducing), EC 1.3.1.9
   H+ + NADH + (2E)-Hexadecenoyl-[acp] → NAD + hexadecanoyl-acp  (cytosol)
   Genes: NODE_3_length_264418_cov_367.729160_243712_244857

14. acyl-[acyl-carrier-protein]:NAD+ oxidoreductase, EC 1.3.1.9
   H+ + NADH + trans-2,3-Dehydroacyl-[acyl-carrier protein] → NAD + Acyl-[acyl-carrier protein]  (cytosol)
   Genes: NODE_3_length_264418_cov_367.729160_243712_244857

15. rxn07579, EC 1.3.1.9
   H+ + NADH + (2E)-Octadecenoyl-[acp] → NAD + Stearoyl-[acyl-carrier protein]  (cytosol)
   Genes: NODE_3_length_264418_cov_367.729160_243712_244857

16. 3-oxoacyl-[acyl-carrier-protein] synthase (n-C12:1), EC 2.3.1.179, 2.3.1.41
   H+ + Malonyl-acyl-carrierprotein- + cis-dec-3-enoyl-[acyl-carrier protein] → CO2 + ACP + 3-oxo-cis-dodec-5-enoyl-[acyl-carrier protein]  (cytosol)
   Genes: NODE_2_length_407529_cov_358.911617_330738_329512

17. enoyl-[acyl-carrier-protein] reductase (NADH) (n-C12:1), EC 1.3.1.9
   H+ + NADH + trans-3-cis-5-dodecenoyl-[acyl-carrier protein] ⇌ NAD + cis-dodec-5-enoyl-[acyl-carrier protein]  (cytosol)
   Genes: NODE_3_length_264418_cov_367.729160_243712_244857

18. 3-oxoacyl-[acyl-carrier-protein] synthase (n-C14:1), EC 2.3.1.179, 2.3.1.41
   H+ + Malonyl-acyl-carrierprotein- + cis-dodec-5-enoyl-[acyl-carrier protein] → CO2 + ACP + 3-oxo-cis-myristol-7-eoyl-[acyl-carrier protein]  (cytosol)
   Genes: NODE_2_length_407529_cov_358.911617_330738_329512

19. enoyl-[acyl-carrier-protein] reductase (NADH) (n-C14:1), EC 1.3.1.9
   H+ + NADH + trans-3-cis-7-myristoleoyl-[acyl-carrier protein] ⇌ NAD + Tetradecenoyl-ACP  (cytosol)
   Genes: NODE_3_length_264418_cov_367.729160_243712_244857

20. 3-oxoacyl-[acyl-carrier-protein] synthase (n-C16:1), EC 2.3.1.179, 2.3.1.41
   H+ + Malonyl-acyl-carrierprotein- + Tetradecenoyl-ACP → CO2 + ACP + 3-oxo-cis-palm-9-eoyl-[acyl-carrier protein]  (cytosol)
   Genes: NODE_2_length_407529_cov_358.911617_330738_329512

21. trans hexadecenoyl-[acp] reductase, EC 1.3.1.9
   H+ + NADH + (2E)-Hexadecenoyl-[acp] → NAD + Palmitoyl-ACP  (cytosol)
   Genes: NODE_3_length_264418_cov_367.729160_243712_244857

22. 3-oxoacyl-[acyl-carrier-protein] synthase (n-C18:0), EC 2.3.1.179, 2.3.1.41
   H+ + Malonyl-acyl-carrierprotein- + Palmitoyl-ACP → CO2 + ACP + 3-Oxooctadecanoyl-[acyl-carrier protein]  (cytosol)
   Genes: NODE_2_length_407529_cov_358.911617_330738_329512

23. enoyl-[acyl-carrier-protein] reductase (NADH) (n-C16:1), EC 1.3.1.9
   H+ + NADH + trans-3-cis-9-palmitoleoyl-[acyl-carrier protein] ⇌ NAD + Hexadecenoyl-ACP  (cytosol)
   Genes: NODE_3_length_264418_cov_367.729160_243712_244857

24. 3-oxoacyl-[acyl-carrier-protein] synthase (n-C18:1), EC 2.3.1.179, 2.3.1.41
   H+ + Malonyl-acyl-carrierprotein- + Hexadecenoyl-ACP → CO2 + ACP + 3-oxo-cis-vacc-11-enoyl-[acyl-carrier protein]  (cytosol)
   Genes: NODE_2_length_407529_cov_358.911617_330738_329512

25. enoyl-[acyl-carrier-protein] reductase (NADH) (n-C18:1), EC 1.3.1.9
   H+ + NADH + trans-3-cis-11-vacceoyl-[acyl-carrier protein] ⇌ NAD + Octadecenoyl-ACP  (cytosol)
   Genes: NODE_3_length_264418_cov_367.729160_243712_244857

26. b-ketoacyl synthetase (Iso-C14:0), EC 2.3.1.179, 2.3.1.41
   12 H+ + 8 NADPH + 4 Malonyl-acyl-carrierprotein- + Iso-C6:0 ACP → 4 CO2 + 4 H2O + 8 NADP + 4 ACP + Iso-C14:0 ACP  (cytosol)
   Genes: NODE_2_length_407529_cov_358.911617_330738_329512

27. b-ketoacyl synthetase (Iso-C15:0), EC 2.3.1.179, 2.3.1.41
   12 H+ + 8 NADPH + 4 Malonyl-acyl-carrierprotein- + Iso-C7:0 ACP → 4 CO2 + 4 H2O + 8 NADP + 4 ACP + iso-C15:0 ACP  (cytosol)
   Genes: NODE_2_length_407529_cov_358.911617_330738_329512

28. b-ketoacyl synthetase (C15:0), EC 2.3.1.179, 2.3.1.41
   15 H+ + 10 NADPH + 5 Malonyl-acyl-carrierprotein- + Fatty Acid (n-C5:0 ACP) → 5 CO2 + 5 H2O + 10 NADP + 5 ACP + pentadecanoyl-ACP (n-C15:0ACP)  (cytosol)
   Genes: NODE_2_length_407529_cov_358.911617_330738_329512

29. b-ketoacyl synthetase (Iso-C16:0), EC 2.3.1.179, 2.3.1.41
   15 H+ + 10 NADPH + 5 Malonyl-acyl-carrierprotein- + Iso-C6:0 ACP → 5 CO2 + 5 H2O + 10 NADP + 5 ACP + Iso-C16:0 ACP  (cytosol)
   Genes: NODE_2_length_407529_cov_358.911617_330738_329512

30. b-ketoacyl synthetase (C17:0), EC 2.3.1.179, 2.3.1.41
   18 H+ + 12 NADPH + 6 Malonyl-acyl-carrierprotein- + Fatty Acid (n-C5:0 ACP) → 6 CO2 + 6 H2O + 12 NADP + 6 ACP + heptadecanoyl-ACP (n-C17:0ACP)  (cytosol)
   Genes: NODE_2_length_407529_cov_358.911617_330738_329512

31. MALONYL-ACPDECARBOX-RXN, EC 2.3.1.179, 2.3.1.41
   H+ + Malonyl-acyl-carrierprotein- → CO2 + Acetyl-ACP  (cytosol)
   Genes: NODE_2_length_407529_cov_358.911617_330738_329512

32. Acyl-[acyl-carrier-protein]:malonyl-[acyl-carrier-protein] C-acyltransferase (decarboxylating), EC 2.3.1.179, 2.3.1.41
   H+ + Malonyl-acyl-carrierprotein- + Acetyl-ACP → CO2 + ACP + Acetoacetyl-ACP  (cytosol)
   Genes: NODE_2_length_407529_cov_358.911617_330738_329512 or NODE_2_length_407529_cov_358.911617_333681_332743